Biosynthesis of unsaturated fatty acids in Yarrowia lipolytica
Subsystem of v4.1.2 (Halion1/dFBA-Y.lipo), a genome-scale metabolic model of Yarrowia lipolytica. It holds 79 reactions and 17 genes.

reaction | equation | compartment | EC | gene rule | PMID
y000100: acetyl-CoA C-acyltransferase (palmitoyl-CoA) | 3-oxooctadecanoyl-CoA + CoA → acetyl-CoA + palmitoyl-CoA | peroxisome | 2.3.1.16 | YALI0E18568g | -
y000123: acyl-CoA oxidase (hexadecanoyl-CoA) | oxygen + palmitoyl-CoA → hexadec-2-enoyl-CoA + hydrogen peroxide | peroxisome | 1.3.3.6 | YALI0D24750g | -
y000847: peroxisomal acyl-CoA thioesterase | H2O + palmitoyl-CoA → CoA + H+ + palmitate | peroxisome | 3.1.2.2 | YALI0F14729g | 10092594
y000101: acetyl-CoA C-acyltransferase (tetracosanoyl-CoA) | 3-oxohexacosanoyl-CoA + CoA → acetyl-CoA + tetracosanoyl-CoA | peroxisome | 2.3.1.16 | YALI0E18568g | -
y002241: acyl-CoA oxidase (tetracosanoyl-CoA) | oxygen + tetracosanoyl-CoA → hydrogen peroxide + trans-tetracos-2-enoyl-CoA | peroxisome | 1.3.3.6 | YALI0E32835g or YALI0E06567g or YALI0D24750g or YALI0C23859g or YALI0E27654g or YALI0F10857g | 12697341
y000102: acetyl-CoA C-acyltransferase (myristoyl-CoA) | 3-oxopalmitoyl-CoA + CoA → acetyl-CoA + myristoyl-CoA | peroxisome | 2.3.1.16 | YALI0E18568g | -
y000125: acyl-CoA oxidase (tetradecanoyl-CoA) | myristoyl-CoA + oxygen → hydrogen peroxide + trans-tetradec-2-enoyl-CoA | peroxisome | 1.3.3.6 | YALI0D24750g | -
y000848: peroxisomal acyl-CoA thioesterase | H2O + myristoyl-CoA → CoA + H+ + myristate | peroxisome | 3.1.2.2 | YALI0F14729g | 10092594
y000105: acetyl-CoA C-acyltransferase (lauroyl-CoA) | 3-oxotetradecanoyl-CoA + CoA → acetyl-CoA + lauroyl-CoA | peroxisome | 2.3.1.16 | YALI0E18568g | -
y000121: acyl-CoA oxidase (dodecanoyl-CoA) | lauroyl-CoA + oxygen → hydrogen peroxide + trans-dodec-2-enoyl-CoA | peroxisome | 1.3.3.6 | YALI0D24750g | -
y000845: peroxisomal acyl-CoA thioesterase | H2O + lauroyl-CoA → CoA + H+ + laurate | peroxisome | 3.1.2.2 | YALI0F14729g | 10092594
y000106: acetyl-CoA C-acyltransferase (octanoyl-CoA) | 3-oxodecanoyl-CoA + CoA → acetyl-CoA + octanoyl-CoA | peroxisome | 2.3.1.16 | YALI0E18568g | -
y000850: peroxisomal acyl-CoA thioesterase | H2O + octanoyl-CoA → CoA + H+ + octanoate | peroxisome | 3.1.2.2 | YALI0F14729g | 10092594
y002238: acyl-CoA oxidase (octanoyl-CoA) | octanoyl-CoA + oxygen → hydrogen peroxide + trans-oct-2-enoyl-CoA | peroxisome | 1.3.3.6 | YALI0D24750g or YALI0D27654g or YALI0C23859g | 12697341
y000107: acetyl-CoA C-acyltransferase (decanoyl-CoA) | 3-oxolauroyl-CoA + CoA → acetyl-CoA + decanoyl-CoA | peroxisome | 2.3.1.16 | YALI0E18568g | -
y000120: acyl-CoA oxidase (decanoyl-CoA) | decanoyl-CoA + oxygen → hydrogen peroxide + trans-dec-2-enoyl-CoA | peroxisome | 1.3.3.6 | YALI0D24750g | -
y000844: peroxisomal acyl-CoA thioesterase | decanoyl-CoA + H2O → CoA + decanoate + H+ | peroxisome | 3.1.2.2 | YALI0F14729g | 10092594
y000122: acyl-CoA oxidase (hexacosanoyl-CoA) | hexacosanoyl-CoA + oxygen → hydrogen peroxide + trans-hexacos-2-enoyl-CoA | peroxisome | 1.3.3.6 | YALI0D24750g | -
y002145: 3-oxoacyl-ACP reductase (3-hydroxybutanoyl-ACP) | H+ + NADPH + acetoacetyl-ACP → NADP(+) + 3-hydroxybutanoyl-ACP | mitochondrion | 1.1.1.100 | YALI0C19965g or YALI0D05929g or YALI0F29975g | 9388293
y002146: 3-oxoacyl-ACP reductase (3-hydroxyhexanoyl-ACP) | H+ + NADPH + 3-oxo-hexanoyl-ACP → NADP(+) + 3-hydroxyhexanoyl-ACP | mitochondrion | 1.1.1.100 | YALI0C19965g or YALI0D05929g or YALI0F29975g | 9388293
y002147: 3-oxoacyl-ACP reductase (3-hydroxyoctanoyl-ACP) | H+ + NADPH + 3-oxo-octanoyl-ACP → NADP(+) + 3-hydroxyoctanoyl-ACP | mitochondrion | 1.1.1.100 | YALI0C19965g or YALI0D05929g or YALI0F29975g | 9388293
y002154: elongase I (3-oxotetradecanoyl-CoA) | lauroyl-CoA + malonyl-CoA + H+ → CO2 + CoA + 3-oxotetradecanoyl-CoA | endoplasmic reticulum membrane | 2.3.1.199 | YALI0B20196g | 22345606
y002161: B-ketoacyl-CoA reductase ((S)-3-hydroxytetradecanoyl-CoA) | H+ + 3-oxotetradecanoyl-CoA + NADPH → NADP(+) + (S)-3-hydroxytetradecanoyl-CoA | endoplasmic reticulum membrane | 1.1.1.330 | YALI0A06787g | 22345606
y002168: B-hydroxyacyl-CoA dehydratase (trans-tetradec-2-enoyl-CoA) | (S)-3-hydroxytetradecanoyl-CoA ⇌ H2O + trans-tetradec-2-enoyl-CoA | endoplasmic reticulum membrane | 4.2.1.134 | YALI0F11935g | 22345606
y002175: trans-2-enoyl-CoA reductase (n-C14:0CoA) | H+ + NADPH + trans-tetradec-2-enoyl-CoA → myristoyl-CoA + NADP(+) | endoplasmic reticulum membrane | 1.3.1.93 | YALI0A04983g | 22345606
y002155: elongase I (3-oxopalmitoyl-CoA) | malonyl-CoA + H+ + myristoyl-CoA → CO2 + CoA + 3-oxopalmitoyl-CoA | endoplasmic reticulum membrane | 2.3.1.199 | YALI0B20196g | 22345606
y002162: B-ketoacyl-CoA reductase ((S)-3-hydroxypalmitoyl-CoA) | H+ + 3-oxopalmitoyl-CoA + NADPH → NADP(+) + (S)-3-hydroxypalmitoyl-CoA | endoplasmic reticulum membrane | 1.1.1.330 | YALI0A06787g | 22345606
y002169: B-hydroxyacyl-CoA dehydratase (trans-hexadec-2-enoyl-CoA) | (S)-3-hydroxypalmitoyl-CoA ⇌ H2O + trans-hexadec-2-enoyl-CoA | endoplasmic reticulum membrane | 4.2.1.134 | YALI0F11935g | 22345606
y002176: trans-2-enoyl-CoA reductase (n-C16:0CoA) | H+ + NADPH + trans-hexadec-2-enoyl-CoA → palmitoyl-CoA + NADP(+) | endoplasmic reticulum membrane | 1.3.1.93 | YALI0A04983g | 22345606
y002156: elongase II (3-oxooctadecanoyl-CoA) | malonyl-CoA + H+ + palmitoyl-CoA → CO2 + CoA + 3-oxooctadecanoyl-CoA | endoplasmic reticulum membrane | 2.3.1.199 | YALI0B20196g | 22345606
y002163: B-ketoacyl-CoA reductase (3-hydroxyoctadecanoyl-CoA) | H+ + 3-oxooctadecanoyl-CoA + NADPH → NADP(+) + 3-hydroxyoctadecanoyl-CoA | endoplasmic reticulum membrane | 1.1.1.330 | YALI0A06787g | 22345606
y002170: B-hydroxyacyl-CoA dehydratase (trans-octadec-2-enoyl-CoA) | 3-hydroxyoctadecanoyl-CoA ⇌ H2O + trans-octadec-2-enoyl-CoA | endoplasmic reticulum membrane | 4.2.1.134 | YALI0F11935g | 22345606
y002177: trans-2-enoyl-CoA reductase (n-C18:0CoA) | H+ + NADPH + trans-octadec-2-enoyl-CoA → stearoyl-CoA + NADP(+) | endoplasmic reticulum membrane | 1.3.1.93 | YALI0A04983g | 22345606
y002157: elongase II or III (3-oxoicosanoyl-CoA) | malonyl-CoA + H+ + stearoyl-CoA → CO2 + CoA + 3-oxoicosanoyl-CoA | endoplasmic reticulum membrane | 2.3.1.199 | YALI0B20196g | 22345606
y002164: B-ketoacyl-CoA reductase (3-hydroxyicosanoyl-CoA) | H+ + 3-oxoicosanoyl-CoA + NADPH → NADP(+) + 3-hydroxyicosanoyl-CoA | endoplasmic reticulum membrane | 1.1.1.330 | YALI0A06787g | 22345606
y002171: B-hydroxyacyl-CoA dehydratase (trans-icos-2-enoyl-CoA) | 3-hydroxyicosanoyl-CoA ⇌ H2O + trans-icos-2-enoyl-CoA | endoplasmic reticulum membrane | 4.2.1.134 | YALI0F11935g | 22345606
y002178: trans-2-enoyl-CoA reductase (n-C20:0CoA) | H+ + NADPH + trans-icos-2-enoyl-CoA → icosanoyl-CoA + NADP(+) | endoplasmic reticulum membrane | 1.3.1.93 | YALI0A04983g | 22345606
y002158: elongase II or III (3-oxodocosanoyl-CoA) | malonyl-CoA + H+ + icosanoyl-CoA → CO2 + CoA + 3-oxodocosanoyl-CoA | endoplasmic reticulum membrane | 2.3.1.199 | YALI0B20196g | 22345606
y002165: B-ketoacyl-CoA reductase (3-hydroxydocosanoyl-CoA) | H+ + 3-oxodocosanoyl-CoA + NADPH → NADP(+) + 3-hydroxydocosanoyl-CoA | endoplasmic reticulum membrane | 1.1.1.330 | YALI0A06787g | 22345606
y002172: B-hydroxyacyl-CoA dehydratase (trans-docos-2-enoyl-CoA) | 3-hydroxydocosanoyl-CoA ⇌ H2O + trans-docos-2-enoyl-CoA | endoplasmic reticulum membrane | 4.2.1.134 | YALI0F11935g | 22345606
y002179: trans-2-enoyl-CoA reductase (n-C22:0CoA) | H+ + NADPH + trans-docos-2-enoyl-CoA → docosanoyl-CoA + NADP(+) | endoplasmic reticulum membrane | 1.3.1.93 | YALI0A04983g | 22345606
y002159: elongase II or III (3-oxotetracosanoyl-CoA) | malonyl-CoA + H+ + docosanoyl-CoA → CO2 + CoA + 3-oxotetracosanoyl-CoA | endoplasmic reticulum membrane | 2.3.1.199 | YALI0B20196g | 22345606
y002166: B-ketoacyl-CoA reductase (3-hydroxytetracosanoyl-CoA) | H+ + 3-oxotetracosanoyl-CoA + NADPH → NADP(+) + 3-hydroxytetracosanoyl-CoA | endoplasmic reticulum membrane | 1.1.1.330 | YALI0A06787g | 22345606
y002173: B-hydroxyacyl-CoA dehydratase (trans-tetracos-2-enoyl-CoA) | 3-hydroxytetracosanoyl-CoA ⇌ H2O + trans-tetracos-2-enoyl-CoA | endoplasmic reticulum membrane | 4.2.1.134 | YALI0F11935g | 22345606
y002180: trans-2-enoyl-CoA reductase (n-C24:0CoA) | H+ + NADPH + trans-tetracos-2-enoyl-CoA → tetracosanoyl-CoA + NADP(+) | endoplasmic reticulum membrane | 1.3.1.93 | YALI0A04983g | 22345606
y002160: elongase III (3-oxohexacosanoyl-CoA) | malonyl-CoA + H+ + tetracosanoyl-CoA → CO2 + CoA + 3-oxohexacosanoyl-CoA | endoplasmic reticulum membrane | 2.3.1.199 | YALI0B20196g | 22345606
y002167: B-ketoacyl-CoA reductase ((S)-3-hydroxyhexacosanoyl-CoA) | H+ + 3-oxohexacosanoyl-CoA + NADPH → NADP(+) + (S)-3-hydroxyhexacosanoyl-CoA | endoplasmic reticulum membrane | 1.1.1.330 | YALI0A06787g | 22345606
y002174: B-hydroxyacyl-CoA dehydratase (trans-hexacos-2-enoyl-CoA) | (S)-3-hydroxyhexacosanoyl-CoA ⇌ H2O + trans-hexacos-2-enoyl-CoA | endoplasmic reticulum membrane | 4.2.1.134 | YALI0F11935g | 22345606
y002181: trans-2-enoyl-CoA reductase (n-C26:0CoA) | H+ + NADPH + trans-hexacos-2-enoyl-CoA → NADP(+) + hexacosanoyl-CoA | endoplasmic reticulum membrane | 1.3.1.93 | YALI0A04983g | 22345606
y002183: stearoyl-CoA desaturase (n-C18:0CoA - n-C18:1CoA), ER membrane | H+ + stearoyl-CoA + oxygen + NADH → 2 H2O + NAD + oleoyl-CoA | endoplasmic reticulum membrane | 1.14.19.1 | YALI0C05951g | 22345606
y002182: palmitoyl-CoA desaturase (n-C16:0CoA - n-C16:1CoA), ER membrane | H+ + palmitoyl-CoA + oxygen + NADH → 2 H2O + palmitoleoyl-CoA + NAD | endoplasmic reticulum membrane | 1.14.19.1 | YALI0C05951g | 22345606
y002234: peroxisomal acyl-CoA thioesterase (16:1) | H2O + palmitoleoyl-CoA → CoA + H+ + palmitoleate | peroxisome | 3.1.2.2 | YALI0F14729g | 16490786
y002235: peroxisomal acyl-CoA thioesterase (18:1) | H2O + oleoyl-CoA → CoA + H+ + oleate | peroxisome | 3.1.2.2 | YALI0F14729g | 16490786
y002242: acyl-CoA oxidase (palmitoleoyl-CoA) | oxygen + palmitoleoyl-CoA → hydrogen peroxide + trans-2,cis-9-hexadecadienoyl-CoA | peroxisome | 1.3.3.6 | YALI0E32835g or YALI0E06567g or YALI0D24750g or YALI0C23859g or YALI0E27654g or YALI0F10857g | 12697341
y002245: acyl-CoA oxidase (oleoyl-CoA) | oleoyl-CoA + oxygen → hydrogen peroxide + trans-2,cis-9-octadecadienoyl-CoA | peroxisome | 1.3.3.6 | YALI0E32835g or YALI0E06567g or YALI0D24750g or YALI0C23859g or YALI0E27654g or YALI0F10857g | 12697341
y002283: acetyl-CoA C-acyltransferase (acetyl-CoA) | CoA + acetoacetyl-CoA → 2 acetyl-CoA | peroxisome | 2.3.1.16 | YALI0E18568g | 12697341
y002284: acetyl-CoA C-acyltransferase (butanoyl-CoA) | CoA + 3-oxohexanoyl-CoA → acetyl-CoA + butanoyl-CoA | peroxisome | 2.3.1.16 | YALI0E18568g | 12697341
y002232: peroxisomal acyl-CoA thioesterase (4:0) | H2O + butanoyl-CoA → CoA + H+ + butyrate | peroxisome | 3.1.2.2 | YALI0F14729g | 16490786
y002236: acyl-CoA oxidase (butanoyl-CoA) | oxygen + butanoyl-CoA → hydrogen peroxide + trans-but-2-enoyl-CoA | peroxisome | 1.3.3.6 | YALI0D24750g or YALI0D27654g or YALI0C23859g | 12697341
y002285: acetyl-CoA C-acyltransferase (hexanoyl-CoA) | CoA + 3-oxooctanoyl-CoA → acetyl-CoA + hexanoyl-CoA | peroxisome | 2.3.1.16 | YALI0E18568g | 12697341
y002233: peroxisomal acyl-CoA thioesterase (6:0) | H2O + hexanoyl-CoA → CoA + H+ + hexanoate | peroxisome | 3.1.2.2 | YALI0F14729g | 16490786
y002237: acyl-CoA oxidase (hexanoyl-CoA) | oxygen + hexanoyl-CoA → hydrogen peroxide + trans-hex-2-enoyl-CoA | peroxisome | 1.3.3.6 | YALI0D24750g or YALI0D27654g or YALI0C23859g | 12697341
y002286: acetyl-CoA C-acyltransferase (stearoyl-CoA) | CoA + 3-oxoicosanoyl-CoA → acetyl-CoA + stearoyl-CoA | peroxisome | 2.3.1.16 | YALI0E18568g | 12697341
y000124: acyl-CoA oxidase (octadecanoyl-CoA) | oxygen + stearoyl-CoA → hydrogen peroxide + trans-octadec-2-enoyl-CoA | peroxisome | 1.3.3.6 | YALI0D24750g | -
y000849: peroxisomal acyl-CoA thioesterase | H2O + stearoyl-CoA → CoA + H+ + stearate | peroxisome | 3.1.2.2 | YALI0F14729g | 10092594
y002287: acetyl-CoA C-acyltransferase (icosanoyl-CoA) | CoA + 3-oxodocosanoyl-CoA → acetyl-CoA + icosanoyl-CoA | peroxisome | 2.3.1.16 | YALI0E18568g | 12697341
y002239: acyl-CoA oxidase (icosanoyl-CoA) | oxygen + icosanoyl-CoA → hydrogen peroxide + trans-icos-2-enoyl-CoA | peroxisome | 1.3.3.6 | YALI0E32835g or YALI0E06567g or YALI0D24750g or YALI0C23859g or YALI0E27654g or YALI0F10857g | 12697341
y002288: acetyl-CoA C-acyltransferase (docosanoyl-CoA) | CoA + 3-oxotetracosanoyl-CoA → acetyl-CoA + docosanoyl-CoA | peroxisome | 2.3.1.16 | YALI0E18568g | 12697341
y002240: acyl-CoA oxidase (docosanoyl-CoA) | oxygen + docosanoyl-CoA → hydrogen peroxide + trans-docos-2-enoyl-CoA | peroxisome | 1.3.3.6 | YALI0E32835g or YALI0E06567g or YALI0D24750g or YALI0C23859g or YALI0E27654g or YALI0F10857g | 12697341
y002289: acetyl-CoA C-acyltransferase (cis-tetradec-7-enoyl-CoA) | CoA + 3-oxo-cis-hexadec-9-enoyl-CoA → acetyl-CoA + cis-tetradec-7-enoyl-CoA | peroxisome | 2.3.1.16 | YALI0E18568g | 12697341
y002243: acyl-CoA oxidase (cis-tetradec-7-enoyl-CoA) | oxygen + cis-tetradec-7-enoyl-CoA → hydrogen peroxide + trans-2,cis-7-tetradecadienoyl-CoA | peroxisome | 1.3.3.6 | YALI0E32835g or YALI0E06567g or YALI0D24750g or YALI0C23859g or YALI0E27654g or YALI0F10857g | 12697341
y002290: acetyl-CoA C-acyltransferase (cis-dodec-5-enoyl-CoA) | CoA + 3-oxo-cis-tetradec-7-enoyl-CoA → acetyl-CoA + cis-dodec-5-enoyl-CoA | peroxisome | 2.3.1.16 | YALI0E18568g | 12697341
y002244: acyl-CoA oxidase (cis-dodec-5-enoyl-CoA) | oxygen + cis-dodec-5-enoyl-CoA → hydrogen peroxide + trans-2,cis-5-dodecadienoyl-CoA | peroxisome | 1.3.3.6 | YALI0E32835g or YALI0E06567g or YALI0D24750g or YALI0C23859g or YALI0E27654g or YALI0F10857g | 12697341
y002291: acetyl-CoA C-acyltransferase (cis-dec-3-enoyl-CoA) | CoA + 3-oxo-cis-dodec-5-enoyl-CoA → acetyl-CoA + cis-dec-3-enoyl-CoA | peroxisome | 2.3.1.16 | YALI0E18568g | 12697341
y002292: acetyl-CoA C-acyltransferase (cis-hexadec-7-enoyl-CoA) | CoA + 3-oxo-cis-octadec-9-enoyl-CoA → acetyl-CoA + cis-hexadec-7-enoyl-CoA | peroxisome | 2.3.1.16 | YALI0E18568g | 12697341
y002246: acyl-CoA oxidase (cis-hexadec-7-enoyl-CoA) | oxygen + cis-hexadec-7-enoyl-CoA → hydrogen peroxide + trans-2,cis-7-hexadecadienoyl-CoA | peroxisome | 1.3.3.6 | YALI0E32835g or YALI0E06567g or YALI0D24750g or YALI0C23859g or YALI0E27654g or YALI0F10857g | 12697341
y002293: acetyl-CoA C-acyltransferase (cis-tetradec-5-enoyl-CoA) | CoA + 3-oxo-cis-hexadec-7-enoyl-CoA → acetyl-CoA + cis-tetradec-5-enoyl-CoA | peroxisome | 2.3.1.16 | YALI0E18568g | 12697341
y002247: acyl-CoA oxidase (cis-tetradec-5-enoyl-CoA) | oxygen + cis-tetradec-5-enoyl-CoA → hydrogen peroxide + trans-2,cis-5-tetradecadienoyl-CoA | peroxisome | 1.3.3.6 | YALI0E32835g or YALI0E06567g or YALI0D24750g or YALI0C23859g or YALI0E27654g or YALI0F10857g | 12697341
y002294: acetyl-CoA C-acyltransferase (cis-dodec-3-enoyl-CoA) | CoA + 3-oxo-cis-tetradec-5-enoyl-CoA → acetyl-CoA + cis-dodec-3-enoyl-CoA | peroxisome | 2.3.1.16 | YALI0E18568g | 12697341